AGORA2 Brachyspira pilosicoli P43 6 78: Pyrimidine catabolism
Organism: Brachyspira pilosicoli P43 6 78
16 reactions and 14 genes.

1. Cytosine Deaminase (CSND), EC 3.5.4.1
   cytosine + Water + proton -> Ammonium + uracil  (cytosol)
   Genes: WP_013244920.1
   Rhea 20608; KEGG R00974; MetaNetX MNXR96927

2. Pyrimidine-Nucleoside Phosphorylase (Uracil) (PYNP2r), EC 2.4.2.2, 2.4.2.3
   hydrogenphosphate + Uridine <-> alpha-D-Ribose 1-phosphate + uracil  (cytosol)
   Genes: BPP43_RS05735 or WP_015274429.1 or BPP43_RS05730 or WP_014935479.1
   Rhea 24391; KEGG R01876; MetaNetX MNXR103377

3. Dihydropyrimidinase (5, 6-Dihydrouracil) (DHPM1), EC 3.5.2.2
   5,6-dihydrouracil + Water -> N-carbamoyl-beta-alaninate + proton  (cytosol)
   Genes: WP_015274945.1
   Rhea 16124; KEGG R02269; MetaNetX MNXR97432

4. DUTP Diphosphatase (DUTPDP), EC 3.6.1.-, 3.6.1.23, 3.6.1.9
   dUTP + Water -> dUMP + proton + Diphosphate  (cytosol)
   Genes: (BPP43_RS02530 or WP_014933246.1) or (BPP43_RS11405 or BPP43_RS05150)
   Rhea 10251; KEGG R02100; MetaNetX MNXR97822

5. 5-Nucleotidase (dUMP) (NTD1), EC 3.1.3.5, 3.1.3.89
   dUMP + Water -> Deoxyuridine + hydrogenphosphate  (cytosol)
   Genes: BPP43_RS00170
   Rhea 29358; KEGG R02102; MetaNetX MNXR102028

6. 5-Methylcytosine aminohydrolase (MCSNAH1r), EC 3.5.4.1
   5-Methylcytosine + Water + proton -> Ammonium + Thymine  (cytosol)
   Genes: WP_013244920.1
   MetaNetX MNXR83288

7. 5, 6-Dihydrothymine:NAD+ Oxidoreductase (r0330), EC 1.3.1.1
   proton + Nicotinamide adenine dinucleotide - reduced + Thymine -> 5,6-dihydrothymine + Nicotinamide adenine dinucleotide  (cytosol)
   Genes: WP_015274348.1
   KEGG R01414; MetaNetX MNXR105323

8. Dihydropyrimidinase (Dihydrothymine) (DHPM2), EC 3.5.2.2
   5,6-dihydrothymine + Water -> 3-Ureidoisobutyrate + proton  (cytosol)
   Genes: WP_015274945.1
   MetaNetX MNXR97433

9. 5-Nucleotidase (dCMP) (NTD3), EC 3.1.3.5, 3.1.3.89
   dCMP + Water -> Deoxycytidine + hydrogenphosphate  (cytosol)
   Genes: BPP43_RS00170
   Rhea 29366; KEGG R01664; MetaNetX MNXR102033

10. Deoxycytidine Deaminase (DCYTD), EC 3.5.4.5
   Deoxycytidine + Water + proton -> Deoxyuridine + Ammonium  (cytosol)
   Genes: BPP43_RS08320
   Rhea 13436; KEGG R02485; MetaNetX MNXR97207

11. 5-Nucleotidase (CMP) (NTD4), EC 3.1.3.5, 3.1.3.91
   CMP + Water -> Cytidine + hydrogenphosphate  (cytosol)
   Genes: BPP43_RS00170
   Rhea 29370; KEGG R00511; MetaNetX MNXR102034

12. Cytidine Deaminase (CYTD), EC 3.5.4.5
   Cytidine + Water + proton -> Ammonium + Uridine  (cytosol)
   Genes: BPP43_RS08320
   Rhea 16072; KEGG R01878; MetaNetX MNXR97039

13. 5-Nucleotidase (dTMP) (NTD5), EC 3.1.3.35, 3.1.3.5, 3.1.3.89
   dTMP + Water -> hydrogenphosphate + Thymidine  (cytosol)
   Genes: BPP43_RS00170
   Rhea 11083; KEGG R01569; MetaNetX MNXR102035

14. P1,P4-Bis(5-nucleosyl)-tetraphosphate nucleotidohydrolase (UP4GH), EC 3.6.1.17
   Water + P1,P4-Bis(5-uridyl) tetraphosphate; UppppU <-> 2 proton + UMP + UTP  (cytosol)
   Genes: BPP43_RS05820
   MetaNetX MNXR73713

15. 5-Nucleotidase (UMP) (NTD2), EC 3.1.3.5
   Water + UMP -> hydrogenphosphate + Uridine  (cytosol)
   Genes: BPP43_RS00170
   Rhea 29362; KEGG R00963; MetaNetX MNXR102032

16. 5, 6-Dihydrouracil:NAD+ Oxidoreductase (r0236), EC 1.3.1.1
   5,6-dihydrouracil + Nicotinamide adenine dinucleotide -> proton + Nicotinamide adenine dinucleotide - reduced + uracil  (cytosol)
   Genes: WP_015274348.1
   MetaNetX MNXR5810